Lipopolysaccharide Biosynthesis / Recycling in Siansivirga zeaxanthinifaciens CC-SAMT-1
Subsystem of KBase model GCF_000941055.1, a genome-scale metabolic model of Siansivirga zeaxanthinifaciens CC-SAMT-1. It holds 10 reactions.
The model file names no subsystems; reactions are grouped by the subsystem or pathway that their identifiers have in BiGG, VMH, KEGG or MetaCyc, so a group may be only a fragment of its pathway.

- ATP + heptosyl-heptosyl-kdo2-lipidA -> ADP + 4 H+ + phospho-heptosyl-heptosyl-kdo2-lipidA in the cytosol. LPS heptose kinase I (LPS core synthesis), no gene assigned.
- ADP-L-glycero-D-manno-heptose + phospho-heptosyl-heptosyl-kdo2-lipidA -> ADP + heptosyl-phospho-heptosyl-heptosyl-kdo2-lipidA in the cytosol. heptosyltransferase III (LPS core synthesis), no gene assigned.
- ATP + heptosyl-phospho-heptosyl-heptosyl-kdo2-lipidA -> ADP + H+ + phospho-heptosyl-phospho-heptosyl-heptosyl-kdo2-lipidA in the cytosol. LPS heptose kinase II (LPS core synthesis), no gene assigned.
- CMP-KDO + phospho-heptosyl-phospho-heptosyl-heptosyl-kdo2-lipidA -> CMP + H+ + kdo-phospho-heptosyl-phospho-heptosyl-heptosyl-kdo2-lipidA in the cytosol. 3-deoxy-D-manno-octulosonic acid transferase III (LPS core biosynthesis), no gene assigned.
- 4 H+ + dTDP-rhamnose + kdo-phospho-heptosyl-phospho-heptosyl-heptosyl-kdo2-lipidA -> dTDP + inner core oligosaccharide lipid A in the cytosol. rhamnosyltransferase I (LPS core biosynthesis), no gene assigned.
- UDP-glucose + inner core oligosaccharide lipid A -> UDP + 4 H+ + glucosyl-inner core oligosaccharide lipid A in the cytosol. glucosyltransferase I (LPS core synthesis), no gene assigned.
- UDP-glucose + glucosyl-inner core oligosaccharide lipid A -> UDP + galactosyl-glucosyl-inner core oligosaccharide lipid A in the cytosol. galactosyltransferase I (LPS core synthesis), no gene assigned.
- UDP-glucose + galactosyl-glucosyl-inner core oligosaccharide lipid A -> UDP + glucosyl-galactosyl-glucosyl-inner core oligosaccharide lipid A in the cytosol. glucosyltransferase II (LPS core synthesis), no gene assigned.
- UDP-glucose + glucosyl-galactosyl-glucosyl-inner core oligosaccharide lipid A -> UDP + glucosyl-glucosyl-galactosyl-glucosyl-inner core oligosaccharide lipid A in the cytosol. glucosyltransferase III (LPS core synthesis), no gene assigned.
- ADP-L-glycero-D-manno-heptose + glucosyl-glucosyl-galactosyl-glucosyl-inner core oligosaccharide lipid A -> ADP + core oligosaccharide lipid A in the cytosol. heptosyltransferase IV (LPS core synthesis), no gene assigned.